Pre-synaptic neuron GSMM (SchroederLabWSU/ecMMU1868-TPS): Transport, extracellular (part 37 of 37)
Organism: Mus musculus
6163 reactions and 291 genes.

- Proton [cytoplasm] + 0.0701262 prot_Q8VEK9 [cytoplasm] + Tyrosyl-Cysteinyl-Glycine [cytoplasm] => Proton [extracellular] + Tyrosyl-Cysteinyl-Glycine [extracellular]. Transport of TyrCysGly, Extracellular (reversible), encoded by Slc15a2.
- Proton [extracellular] + 2.34441 prot_Q14BA3 [cytoplasm] + Tyrosyl-Cysteinyl-Threonine [extracellular] => Proton [cytoplasm] + Tyrosyl-Cysteinyl-Threonine [cytoplasm]. Transport of TyrCysThr, Extracellular, encoded by Slc15a1.
- Proton [cytoplasm] + 2.34441 prot_Q14BA3 [cytoplasm] + Tyrosyl-Cysteinyl-Threonine [cytoplasm] => Proton [extracellular] + Tyrosyl-Cysteinyl-Threonine [extracellular]. Transport of TyrCysThr, Extracellular (reversible), encoded by Slc15a1.
- Proton [extracellular] + 0.183774 prot_Q8VEK9 [cytoplasm] + Tyrosyl-Cysteinyl-Threonine [extracellular] => Proton [cytoplasm] + Tyrosyl-Cysteinyl-Threonine [cytoplasm]. Transport of TyrCysThr, Extracellular, encoded by Slc15a2.
- Proton [cytoplasm] + 0.183774 prot_Q8VEK9 [cytoplasm] + Tyrosyl-Cysteinyl-Threonine [cytoplasm] => Proton [extracellular] + Tyrosyl-Cysteinyl-Threonine [extracellular]. Transport of TyrCysThr, Extracellular (reversible), encoded by Slc15a2.
- Proton [extracellular] + 2.51209 prot_Q14BA3 [cytoplasm] + Tyrosyl-Glutamate [extracellular] => Proton [cytoplasm] + Tyrosyl-Glutamate [cytoplasm]. Transport of TyrGlu, Extracellular, encoded by Slc15a1.
- Proton [cytoplasm] + 2.51209 prot_Q14BA3 [cytoplasm] + Tyrosyl-Glutamate [cytoplasm] => Proton [extracellular] + Tyrosyl-Glutamate [extracellular]. Transport of TyrGlu, Extracellular (reversible), encoded by Slc15a1.
- Proton [extracellular] + 0.135207 prot_Q8VEK9 [cytoplasm] + Tyrosyl-Glutamate [extracellular] => Proton [cytoplasm] + Tyrosyl-Glutamate [cytoplasm]. Transport of TyrGlu, Extracellular, encoded by Slc15a2.
- Proton [cytoplasm] + 0.135207 prot_Q8VEK9 [cytoplasm] + Tyrosyl-Glutamate [cytoplasm] => Proton [extracellular] + Tyrosyl-Glutamate [extracellular]. Transport of TyrGlu, Extracellular (reversible), encoded by Slc15a2.
- Proton [extracellular] + 2.45001 prot_Q14BA3 [cytoplasm] + Tyrosyl-Leucyl-Arginine [extracellular] => Proton [cytoplasm] + Tyrosyl-Leucyl-Arginine [cytoplasm]. Transport of TyrLeuArg, Extracellular, encoded by Slc15a1.
- Proton [cytoplasm] + 2.45001 prot_Q14BA3 [cytoplasm] + Tyrosyl-Leucyl-Arginine [cytoplasm] => Proton [extracellular] + Tyrosyl-Leucyl-Arginine [extracellular]. Transport of TyrLeuArg, Extracellular (reversible), encoded by Slc15a1.
- Proton [extracellular] + 0.224346 prot_Q8VEK9 [cytoplasm] + Tyrosyl-Leucyl-Arginine [extracellular] => Proton [cytoplasm] + Tyrosyl-Leucyl-Arginine [cytoplasm]. Transport of TyrLeuArg, Extracellular, encoded by Slc15a2.
- Proton [cytoplasm] + 0.224346 prot_Q8VEK9 [cytoplasm] + Tyrosyl-Leucyl-Arginine [cytoplasm] => Proton [extracellular] + Tyrosyl-Leucyl-Arginine [extracellular]. Transport of TyrLeuArg, Extracellular (reversible), encoded by Slc15a2.
- Proton [extracellular] + 1.5758 prot_Q14BA3 [cytoplasm] + Tyrosyl-Phenylalanyl-Tyrosine [extracellular] => Proton [cytoplasm] + Tyrosyl-Phenylalanyl-Tyrosine [cytoplasm]. Transport of TyrPhetyr, Extracellular, encoded by Slc15a1.
- Proton [cytoplasm] + 1.5758 prot_Q14BA3 [cytoplasm] + Tyrosyl-Phenylalanyl-Tyrosine [cytoplasm] => Proton [extracellular] + Tyrosyl-Phenylalanyl-Tyrosine [extracellular]. Transport of TyrPhetyr, Extracellular (reversible), encoded by Slc15a1.
- Proton [extracellular] + 0.134782 prot_Q8VEK9 [cytoplasm] + Tyrosyl-Phenylalanyl-Tyrosine [extracellular] => Proton [cytoplasm] + Tyrosyl-Phenylalanyl-Tyrosine [cytoplasm]. Transport of TyrPhetyr, Extracellular, encoded by Slc15a2.
- Proton [cytoplasm] + 0.134782 prot_Q8VEK9 [cytoplasm] + Tyrosyl-Phenylalanyl-Tyrosine [cytoplasm] => Proton [extracellular] + Tyrosyl-Phenylalanyl-Tyrosine [extracellular]. Transport of TyrPhetyr, Extracellular (reversible), encoded by Slc15a2.
- Proton [extracellular] + 2.63958 prot_Q14BA3 [cytoplasm] + Tyrosyl-Threonine [extracellular] => Proton [cytoplasm] + Tyrosyl-Threonine [cytoplasm]. Transport of TyrThr, Extracellular, encoded by Slc15a1.
- Proton [cytoplasm] + 2.63958 prot_Q14BA3 [cytoplasm] + Tyrosyl-Threonine [cytoplasm] => Proton [extracellular] + Tyrosyl-Threonine [extracellular]. Transport of TyrThr, Extracellular (reversible), encoded by Slc15a1.
- Proton [extracellular] + 0.216563 prot_Q8VEK9 [cytoplasm] + Tyrosyl-Threonine [extracellular] => Proton [cytoplasm] + Tyrosyl-Threonine [cytoplasm]. Transport of TyrThr, Extracellular, encoded by Slc15a2.
- Proton [cytoplasm] + 0.216563 prot_Q8VEK9 [cytoplasm] + Tyrosyl-Threonine [cytoplasm] => Proton [extracellular] + Tyrosyl-Threonine [extracellular]. Transport of TyrThr, Extracellular (reversible), encoded by Slc15a2.
- Proton [extracellular] + 2.15407 prot_Q14BA3 [cytoplasm] + Tyrosyl-Tryptophanyl-Phenylalanine [extracellular] => Proton [cytoplasm] + Tyrosyl-Tryptophanyl-Phenylalanine [cytoplasm]. Transport of TyrTrpPhe, Extracellular, encoded by Slc15a1.
- Proton [cytoplasm] + 2.15407 prot_Q14BA3 [cytoplasm] + Tyrosyl-Tryptophanyl-Phenylalanine [cytoplasm] => Proton [extracellular] + Tyrosyl-Tryptophanyl-Phenylalanine [extracellular]. Transport of TyrTrpPhe, Extracellular (reversible), encoded by Slc15a1.
- Proton [extracellular] + 0.200168 prot_Q8VEK9 [cytoplasm] + Tyrosyl-Tryptophanyl-Phenylalanine [extracellular] => Proton [cytoplasm] + Tyrosyl-Tryptophanyl-Phenylalanine [cytoplasm]. Transport of TyrTrpPhe, Extracellular, encoded by Slc15a2.
- Proton [cytoplasm] + 0.200168 prot_Q8VEK9 [cytoplasm] + Tyrosyl-Tryptophanyl-Phenylalanine [cytoplasm] => Proton [extracellular] + Tyrosyl-Tryptophanyl-Phenylalanine [extracellular]. Transport of TyrTrpPhe, Extracellular (reversible), encoded by Slc15a2.
- Proton [extracellular] + 2.12048 prot_Q14BA3 [cytoplasm] + Tyrosyl-Tyrosine [extracellular] => Proton [cytoplasm] + Tyrosyl-Tyrosine [cytoplasm]. Transport of Tyrtyr, Extracellular, encoded by Slc15a1.
- Proton [cytoplasm] + 2.12048 prot_Q14BA3 [cytoplasm] + Tyrosyl-Tyrosine [cytoplasm] => Proton [extracellular] + Tyrosyl-Tyrosine [extracellular]. Transport of Tyrtyr, Extracellular (reversible), encoded by Slc15a1.
- Proton [extracellular] + 0.175437 prot_Q8VEK9 [cytoplasm] + Tyrosyl-Tyrosine [extracellular] => Proton [cytoplasm] + Tyrosyl-Tyrosine [cytoplasm]. Transport of Tyrtyr, Extracellular, encoded by Slc15a2.
- Proton [cytoplasm] + 0.175437 prot_Q8VEK9 [cytoplasm] + Tyrosyl-Tyrosine [cytoplasm] => Proton [extracellular] + Tyrosyl-Tyrosine [extracellular]. Transport of Tyrtyr, Extracellular (reversible), encoded by Slc15a2.
- Proton [extracellular] + 3.96773 prot_Q14BA3 [cytoplasm] + Tyrosyl-Valyl-Methionine [extracellular] => Proton [cytoplasm] + Tyrosyl-Valyl-Methionine [cytoplasm]. Transport of TyrValMet, Extracellular, encoded by Slc15a1.
- Proton [cytoplasm] + 3.96773 prot_Q14BA3 [cytoplasm] + Tyrosyl-Valyl-Methionine [cytoplasm] => Proton [extracellular] + Tyrosyl-Valyl-Methionine [extracellular]. Transport of TyrValMet, Extracellular (reversible), encoded by Slc15a1.
- Proton [extracellular] + 0.309341 prot_Q8VEK9 [cytoplasm] + Tyrosyl-Valyl-Methionine [extracellular] => Proton [cytoplasm] + Tyrosyl-Valyl-Methionine [cytoplasm]. Transport of TyrValMet, Extracellular, encoded by Slc15a2.
- Proton [cytoplasm] + 0.309341 prot_Q8VEK9 [cytoplasm] + Tyrosyl-Valyl-Methionine [cytoplasm] => Proton [extracellular] + Tyrosyl-Valyl-Methionine [extracellular]. Transport of TyrValMet, Extracellular (reversible), encoded by Slc15a2.
- Uridine-5'-Diphosphate-Glucuronate [extracellular] => Uridine-5'-Diphosphate-Glucuronate [cytoplasm]. Transport of UDP-Glucuronate, no gene assigned.
- Uridine-5'-Diphosphate-Glucuronate [cytoplasm] => Uridine-5'-Diphosphate-Glucuronate [extracellular]. Transport of UDP-Glucuronate (reversible), no gene assigned.
- 15.6662 prot_A0A494BAC3 [cytoplasm] + Uracil [extracellular] => Uracil [cytoplasm]. Uracil transport via facilated diffusion, encoded by Slc29a2.
- 15.6662 prot_A0A494BAC3 [cytoplasm] + Uracil [cytoplasm] => Uracil [extracellular]. Uracil transport via facilated diffusion (reversible), encoded by Slc29a2.
- Urocanate [cytoplasm] => Urocanate [extracellular]. Transport of Urocanate, no gene assigned.
- Urocanate [extracellular] => Urocanate [cytoplasm]. Transport of Urocanate (reversible), no gene assigned.
- Water [extracellular] + 0.0116336 prot_O70122 [cytoplasm] + Urea [extracellular] => Water [cytoplasm] + Urea [cytoplasm]. Urea, water cotransport, encoded by Slc5a1.
- Water [cytoplasm] + 0.0116336 prot_O70122 [cytoplasm] + Urea [cytoplasm] => Water [extracellular] + Urea [extracellular]. Urea, water cotransport (reversible), encoded by Slc5a1.
- 0.0116336 prot_O70122 [cytoplasm] + Urea [extracellular] => Urea [cytoplasm]. Urea transport via facilitate diffusion, encoded by Slc5a1.
- 0.0116336 prot_O70122 [cytoplasm] + Urea [cytoplasm] => Urea [extracellular]. Urea transport via facilitate diffusion (reversible), encoded by Slc5a1.
- 0.107591 prot_Q3T9E7 [cytoplasm] + Urea [extracellular] => Urea [cytoplasm]. Urea transport via facilitate diffusion, encoded by Slc14a1.
- 0.107591 prot_Q3T9E7 [cytoplasm] + Urea [cytoplasm] => Urea [extracellular]. Urea transport via facilitate diffusion (reversible), encoded by Slc14a1.
- 0.0503928 prot_Q99PN0 [cytoplasm] + Urea [extracellular] => Urea [cytoplasm]. Urea transport via facilitate diffusion, encoded by Slc5a5.
- 0.0503928 prot_Q99PN0 [cytoplasm] + Urea [cytoplasm] => Urea [extracellular]. Urea transport via facilitate diffusion (reversible), encoded by Slc5a5.
- 0.00649478 prot_A0A494BAL3 [cytoplasm] + Urea [extracellular] => Urea [cytoplasm]. Urea transport via facilitate diffusion, encoded by Slc14a2.
- 0.00649478 prot_A0A494BAL3 [cytoplasm] + Urea [cytoplasm] => Urea [extracellular]. Urea transport via facilitate diffusion (reversible), encoded by Slc14a2.
- Proton [extracellular] + 0.111045 prot_D6RFS6 [cytoplasm] + Uridine [extracellular] => Proton [cytoplasm] + Uridine [cytoplasm]. Uridine transport in via proton symport, encoded by Slc28a3.
- Proton [cytoplasm] + 0.111045 prot_D6RFS6 [cytoplasm] + Uridine [cytoplasm] => Proton [extracellular] + Uridine [extracellular]. Uridine transport in via proton symport (reversible), encoded by Slc28a3.
- Sodium [extracellular] + 39.7318 prot_E9PXX9 [cytoplasm] + Uridine [extracellular] => Sodium [cytoplasm] + Uridine [cytoplasm]. Uridine transport in via sodium symport, encoded by Slc28a1.
- 1.40227 prot_A0A494BAC3 [cytoplasm] + Uridine [cytoplasm] => Uridine [extracellular]. Uridine facilated transport in cytosol (reversible), encoded by Slc29a2.
- Sodium [extracellular] + 0.111045 prot_D6RFS6 [cytoplasm] + Uridine [extracellular] => Sodium [cytoplasm] + Uridine [cytoplasm]. Uridine transport in via sodium symport, encoded by Slc28a3.
- 4.80904 prot_A8VP81 [cytoplasm] + Uridine [cytoplasm] => Uridine [extracellular]. Uridine facilated transport in cytosol (reversible), encoded by Slc29a1.
- Sodium [extracellular] + 0.836718 prot_C1PHX7 [cytoplasm] + Uridine [extracellular] => Sodium [cytoplasm] + Uridine [cytoplasm]. Uridine transport in via sodium symport, encoded by Slc28a2.
- 2 Sodium [extracellular] + 0.111045 prot_D6RFS6 [cytoplasm] + Uridine [extracellular] => 2 Sodium [cytoplasm] + Uridine [cytoplasm]. Uridine transport in via sodium symport (1:2), encoded by Slc28a3.
- 1.40227 prot_A0A494BAC3 [cytoplasm] + Uridine [extracellular] => Uridine [cytoplasm]. Uridine facilated transport in cytosol, encoded by Slc29a2.
- 4.80904 prot_A8VP81 [cytoplasm] + Uridine [extracellular] => Uridine [cytoplasm]. Uridine facilated transport in cytosol, encoded by Slc29a1.
- Proton [extracellular] + 4.14136 prot_Q14BA3 [cytoplasm] + Valyl-Arginyl-Glycine [extracellular] => Proton [cytoplasm] + Valyl-Arginyl-Glycine [cytoplasm]. Transport of ValArgGly, Extracellular, encoded by Slc15a1.
- Proton [cytoplasm] + 4.14136 prot_Q14BA3 [cytoplasm] + Valyl-Arginyl-Glycine [cytoplasm] => Proton [extracellular] + Valyl-Arginyl-Glycine [extracellular]. Transport of ValArgGly, Extracellular (reversible), encoded by Slc15a1.
- Proton [extracellular] + 0.797764 prot_Q8VEK9 [cytoplasm] + Valyl-Arginyl-Glycine [extracellular] => Proton [cytoplasm] + Valyl-Arginyl-Glycine [cytoplasm]. Transport of ValArgGly, Extracellular, encoded by Slc15a2.
- Proton [cytoplasm] + 0.797764 prot_Q8VEK9 [cytoplasm] + Valyl-Arginyl-Glycine [cytoplasm] => Proton [extracellular] + Valyl-Arginyl-Glycine [extracellular]. Transport of ValArgGly, Extracellular (reversible), encoded by Slc15a2.
- Proton [extracellular] + 5.36272 prot_Q14BA3 [cytoplasm] + Valyl-Histidyl-Asparagine [extracellular] => Proton [cytoplasm] + Valyl-Histidyl-Asparagine [cytoplasm]. Transport of ValHisAsn, Extracellular, encoded by Slc15a1.
- Proton [cytoplasm] + 5.36272 prot_Q14BA3 [cytoplasm] + Valyl-Histidyl-Asparagine [cytoplasm] => Proton [extracellular] + Valyl-Histidyl-Asparagine [extracellular]. Transport of ValHisAsn, Extracellular (reversible), encoded by Slc15a1.
- Proton [extracellular] + 0.649374 prot_Q8VEK9 [cytoplasm] + Valyl-Histidyl-Asparagine [extracellular] => Proton [cytoplasm] + Valyl-Histidyl-Asparagine [cytoplasm]. Transport of ValHisAsn, Extracellular, encoded by Slc15a2.
- Proton [cytoplasm] + 0.649374 prot_Q8VEK9 [cytoplasm] + Valyl-Histidyl-Asparagine [cytoplasm] => Proton [extracellular] + Valyl-Histidyl-Asparagine [extracellular]. Transport of ValHisAsn, Extracellular (reversible), encoded by Slc15a2.
- Proton [extracellular] + 5.31569 prot_Q14BA3 [cytoplasm] + Valyl-Leucyl-Phenylalanine [extracellular] => Proton [cytoplasm] + Valyl-Leucyl-Phenylalanine [cytoplasm]. Transport of ValLeuPhe, Extracellular, encoded by Slc15a1.
- Proton [cytoplasm] + 5.31569 prot_Q14BA3 [cytoplasm] + Valyl-Leucyl-Phenylalanine [cytoplasm] => Proton [extracellular] + Valyl-Leucyl-Phenylalanine [extracellular]. Transport of ValLeuPhe, Extracellular (reversible), encoded by Slc15a1.
- Proton [extracellular] + 0.971986 prot_Q8VEK9 [cytoplasm] + Valyl-Leucyl-Phenylalanine [extracellular] => Proton [cytoplasm] + Valyl-Leucyl-Phenylalanine [cytoplasm]. Transport of ValLeuPhe, Extracellular, encoded by Slc15a2.
- Proton [cytoplasm] + 0.971986 prot_Q8VEK9 [cytoplasm] + Valyl-Leucyl-Phenylalanine [cytoplasm] => Proton [extracellular] + Valyl-Leucyl-Phenylalanine [extracellular]. Transport of ValLeuPhe, Extracellular (reversible), encoded by Slc15a2.
- Proton [extracellular] + 5.95999 prot_Q14BA3 [cytoplasm] + Valyl-Lysyl-Tyrosine [extracellular] => Proton [cytoplasm] + Valyl-Lysyl-Tyrosine [cytoplasm]. Transport of ValLystyr, Extracellular, encoded by Slc15a1.
- Proton [cytoplasm] + 5.95999 prot_Q14BA3 [cytoplasm] + Valyl-Lysyl-Tyrosine [cytoplasm] => Proton [extracellular] + Valyl-Lysyl-Tyrosine [extracellular]. Transport of ValLystyr, Extracellular (reversible), encoded by Slc15a1.
- Proton [extracellular] + 1.05579 prot_Q8VEK9 [cytoplasm] + Valyl-Lysyl-Tyrosine [extracellular] => Proton [cytoplasm] + Valyl-Lysyl-Tyrosine [cytoplasm]. Transport of ValLystyr, Extracellular, encoded by Slc15a2.
- Proton [cytoplasm] + 1.05579 prot_Q8VEK9 [cytoplasm] + Valyl-Lysyl-Tyrosine [cytoplasm] => Proton [extracellular] + Valyl-Lysyl-Tyrosine [extracellular]. Transport of ValLystyr, Extracellular (reversible), encoded by Slc15a2.
- Proton [extracellular] + 2.89908 prot_Q14BA3 [cytoplasm] + Valyl-Phenylalanyl-Arginine [extracellular] => Proton [cytoplasm] + Valyl-Phenylalanyl-Arginine [cytoplasm]. Transport of ValPheArg, Extracellular, encoded by Slc15a1.
- Proton [cytoplasm] + 2.89908 prot_Q14BA3 [cytoplasm] + Valyl-Phenylalanyl-Arginine [cytoplasm] => Proton [extracellular] + Valyl-Phenylalanyl-Arginine [extracellular]. Transport of ValPheArg, Extracellular (reversible), encoded by Slc15a1.
- Proton [extracellular] + 0.372165 prot_Q8VEK9 [cytoplasm] + Valyl-Phenylalanyl-Arginine [extracellular] => Proton [cytoplasm] + Valyl-Phenylalanyl-Arginine [cytoplasm]. Transport of ValPheArg, Extracellular, encoded by Slc15a2.
- Proton [cytoplasm] + 0.372165 prot_Q8VEK9 [cytoplasm] + Valyl-Phenylalanyl-Arginine [cytoplasm] => Proton [extracellular] + Valyl-Phenylalanyl-Arginine [extracellular]. Transport of ValPheArg, Extracellular (reversible), encoded by Slc15a2.
- Proton [extracellular] + 8.57769 prot_Q14BA3 [cytoplasm] + Valyl-Prolyl-Tryptophan [extracellular] => Proton [cytoplasm] + Valyl-Prolyl-Tryptophan [cytoplasm]. Transport of ValProTrp, Extracellular, encoded by Slc15a1.
- Proton [cytoplasm] + 8.57769 prot_Q14BA3 [cytoplasm] + Valyl-Prolyl-Tryptophan [cytoplasm] => Proton [extracellular] + Valyl-Prolyl-Tryptophan [extracellular]. Transport of ValProTrp, Extracellular (reversible), encoded by Slc15a1.
- Proton [extracellular] + 1.26592 prot_Q8VEK9 [cytoplasm] + Valyl-Prolyl-Tryptophan [extracellular] => Proton [cytoplasm] + Valyl-Prolyl-Tryptophan [cytoplasm]. Transport of ValProTrp, Extracellular, encoded by Slc15a2.
- Proton [cytoplasm] + 1.26592 prot_Q8VEK9 [cytoplasm] + Valyl-Prolyl-Tryptophan [cytoplasm] => Proton [extracellular] + Valyl-Prolyl-Tryptophan [extracellular]. Transport of ValProTrp, Extracellular (reversible), encoded by Slc15a2.
- Proton [extracellular] + 5.27368 prot_Q14BA3 [cytoplasm] + Valyl-Seryl-Arginine [extracellular] => Proton [cytoplasm] + Valyl-Seryl-Arginine [cytoplasm]. Transport of ValSerArg, Extracellular, encoded by Slc15a1.
- Proton [cytoplasm] + 5.27368 prot_Q14BA3 [cytoplasm] + Valyl-Seryl-Arginine [cytoplasm] => Proton [extracellular] + Valyl-Seryl-Arginine [extracellular]. Transport of ValSerArg, Extracellular (reversible), encoded by Slc15a1.
- Proton [extracellular] + 0.900403 prot_Q8VEK9 [cytoplasm] + Valyl-Seryl-Arginine [extracellular] => Proton [cytoplasm] + Valyl-Seryl-Arginine [cytoplasm]. Transport of ValSerArg, Extracellular, encoded by Slc15a2.
- Proton [cytoplasm] + 0.900403 prot_Q8VEK9 [cytoplasm] + Valyl-Seryl-Arginine [cytoplasm] => Proton [extracellular] + Valyl-Seryl-Arginine [extracellular]. Transport of ValSerArg, Extracellular (reversible), encoded by Slc15a2.
- Proton [extracellular] + 3.89409 prot_Q14BA3 [cytoplasm] + Valyl-Tryptophanyl-Phenylalanine [extracellular] => Proton [cytoplasm] + Valyl-Tryptophanyl-Phenylalanine [cytoplasm]. Transport of ValTrpPhe, Extracellular, encoded by Slc15a1.
- Proton [cytoplasm] + 3.89409 prot_Q14BA3 [cytoplasm] + Valyl-Tryptophanyl-Phenylalanine [cytoplasm] => Proton [extracellular] + Valyl-Tryptophanyl-Phenylalanine [extracellular]. Transport of ValTrpPhe, Extracellular (reversible), encoded by Slc15a1.
- Proton [extracellular] + 0.691966 prot_Q8VEK9 [cytoplasm] + Valyl-Tryptophanyl-Phenylalanine [extracellular] => Proton [cytoplasm] + Valyl-Tryptophanyl-Phenylalanine [cytoplasm]. Transport of ValTrpPhe, Extracellular, encoded by Slc15a2.
- Proton [cytoplasm] + 0.691966 prot_Q8VEK9 [cytoplasm] + Valyl-Tryptophanyl-Phenylalanine [cytoplasm] => Proton [extracellular] + Valyl-Tryptophanyl-Phenylalanine [extracellular]. Transport of ValTrpPhe, Extracellular (reversible), encoded by Slc15a2.
- Proton [extracellular] + 5.57906 prot_Q14BA3 [cytoplasm] + Valyl-Tryptophanyl-Valine [extracellular] => Proton [cytoplasm] + Valyl-Tryptophanyl-Valine [cytoplasm]. Transport of ValTrpVal, Extracellular, encoded by Slc15a1.
- Proton [cytoplasm] + 5.57906 prot_Q14BA3 [cytoplasm] + Valyl-Tryptophanyl-Valine [cytoplasm] => Proton [extracellular] + Valyl-Tryptophanyl-Valine [extracellular]. Transport of ValTrpVal, Extracellular (reversible), encoded by Slc15a1.
- Proton [extracellular] + 0.847174 prot_Q8VEK9 [cytoplasm] + Valyl-Tryptophanyl-Valine [extracellular] => Proton [cytoplasm] + Valyl-Tryptophanyl-Valine [cytoplasm]. Transport of ValTrpVal, Extracellular, encoded by Slc15a2.
- Proton [cytoplasm] + 0.847174 prot_Q8VEK9 [cytoplasm] + Valyl-Tryptophanyl-Valine [cytoplasm] => Proton [extracellular] + Valyl-Tryptophanyl-Valine [extracellular]. Transport of ValTrpVal, Extracellular (reversible), encoded by Slc15a2.
- Proton [extracellular] + 10.0085 prot_Q14BA3 [cytoplasm] + Valyl-Valine [extracellular] => Proton [cytoplasm] + Valyl-Valine [cytoplasm]. Transport of ValVal, Extracellular, encoded by Slc15a1.
- Proton [cytoplasm] + 10.0085 prot_Q14BA3 [cytoplasm] + Valyl-Valine [cytoplasm] => Proton [extracellular] + Valyl-Valine [extracellular]. Transport of ValVal, Extracellular (reversible), encoded by Slc15a1.
- Proton [extracellular] + 1.29917 prot_Q8VEK9 [cytoplasm] + Valyl-Valine [extracellular] => Proton [cytoplasm] + Valyl-Valine [cytoplasm]. Transport of ValVal, Extracellular, encoded by Slc15a2.
- Proton [cytoplasm] + 1.29917 prot_Q8VEK9 [cytoplasm] + Valyl-Valine [cytoplasm] => Proton [extracellular] + Valyl-Valine [extracellular]. Transport of ValVal, Extracellular (reversible), encoded by Slc15a2.
- Omega Hydroxy Dodecanoate (N-C12:0) [extracellular] => Omega Hydroxy Dodecanoate (N-C12:0) [cytoplasm]. Xenobiotic transport, no gene assigned.
- Omega Hydroxy Dodecanoate (N-C12:0) [cytoplasm] => Omega Hydroxy Dodecanoate (N-C12:0) [extracellular]. Xenobiotic transport (reversible), no gene assigned.
- Omega Hydroxy Hexadecanoate (N-C16:0) [extracellular] => Omega Hydroxy Hexadecanoate (N-C16:0) [cytoplasm]. Xenobiotic transport, no gene assigned.
- Omega Hydroxy Hexadecanoate (N-C16:0) [cytoplasm] => Omega Hydroxy Hexadecanoate (N-C16:0) [extracellular]. Xenobiotic transport (reversible), no gene assigned.
- W Hydroxy Testosterone [cytoplasm] => W Hydroxy Testosterone [extracellular]. Omega hydroxy testosterone transport, no gene assigned.
- W Hydroxy Testosterone [extracellular] => W Hydroxy Testosterone [cytoplasm]. Omega hydroxy testosterone transport (reversible), no gene assigned.
- Omega Hydroxy Tetradecanoate (N-C14:0) [extracellular] => Omega Hydroxy Tetradecanoate (N-C14:0) [cytoplasm]. Xenobiotic transport, no gene assigned.
- Omega Hydroxy Tetradecanoate (N-C14:0) [cytoplasm] => Omega Hydroxy Tetradecanoate (N-C14:0) [extracellular]. Xenobiotic transport (reversible), no gene assigned.
- Xanthine [extracellular] => Xanthine [cytoplasm]. Xanthine reversible transport, no gene assigned.
- Xanthine [cytoplasm] => Xanthine [extracellular]. Xanthine reversible transport (reversible), no gene assigned.
- Xanthylic Acid [extracellular] => Xanthylic Acid [cytoplasm]. Transport of XMP, no gene assigned.
- Xanthylic Acid [cytoplasm] => Xanthylic Acid [extracellular]. Transport of XMP (reversible), no gene assigned.
- Adenosine Triphosphate [cytoplasm] + Water [cytoplasm] + 1066.04 prot_Q9JL39 [cytoplasm] + 5Beta-Cholestane-3Alpha,7Alpha,26-Triol [cytoplasm] => Adenosine Diphosphate [cytoplasm] + Proton [cytoplasm] + Orthophosphate [cytoplasm] + 5Beta-Cholestane-3Alpha,7Alpha,26-Triol [extracellular]. Transport of 5Beta-Cholestane-3Alpha, 7Alpha, 26-Triol, Active Transport, encoded by Abcb11.
- Sodium [extracellular] + 1364.87 prot_A0A8V5KH54 [cytoplasm] + 5Beta-Cholestane-3Alpha,7Alpha,26-Triol [extracellular] => Sodium [cytoplasm] + 5Beta-Cholestane-3Alpha,7Alpha,26-Triol [cytoplasm]. Transport of 5Beta-Cholestane-3Alpha, 7Alpha, 26-Triol, Sodium Symport (reversible), encoded by Slc10a1.
- Adenosine Triphosphate [cytoplasm] + Water [cytoplasm] + 12.6207 prot_Q9CVX4 [cytoplasm] + 5Beta-Cholestane-3Alpha,7Alpha,26-Triol [cytoplasm] => Adenosine Diphosphate [cytoplasm] + Proton [cytoplasm] + Orthophosphate [cytoplasm] + 5Beta-Cholestane-3Alpha,7Alpha,26-Triol [extracellular]. Transport of 5Beta-Cholestane-3Alpha, 7Alpha, 26-Triol, Active Transport, encoded by Abcc3.
- Sodium [cytoplasm] + 1364.87 prot_A0A8V5KH54 [cytoplasm] + 5Beta-Cholestane-3Alpha,7Alpha,26-Triol [cytoplasm] => Sodium [extracellular] + 5Beta-Cholestane-3Alpha,7Alpha,26-Triol [extracellular]. Transport of 5Beta-Cholestane-3Alpha, 7Alpha, 26-Triol, Sodium Symport, encoded by Slc10a1.
- Adenosine Triphosphate [cytoplasm] + Water [cytoplasm] + 1804.06 prot_Q9JL39 [cytoplasm] + 7Alpha-Hydroxycholest-4-En-3-One [cytoplasm] => Adenosine Diphosphate [cytoplasm] + Proton [cytoplasm] + Orthophosphate [cytoplasm] + 7Alpha-Hydroxycholest-4-En-3-One [extracellular]. Transport of 7Alpha-Hydroxycholest-4-En-3-One, Active Transport, encoded by Abcb11.
- Sodium [extracellular] + 2202.4 prot_A0A8V5KH54 [cytoplasm] + 7Alpha-Hydroxycholest-4-En-3-One [extracellular] => Sodium [cytoplasm] + 7Alpha-Hydroxycholest-4-En-3-One [cytoplasm]. Transport of 7Alpha-Hydroxycholest-4-En-3-One, Sodium Symport (reversible), encoded by Slc10a1.
- Adenosine Triphosphate [cytoplasm] + Water [cytoplasm] + 12.403 prot_Q9CVX4 [cytoplasm] + 7Alpha-Hydroxycholest-4-En-3-One [cytoplasm] => Adenosine Diphosphate [cytoplasm] + Proton [cytoplasm] + Orthophosphate [cytoplasm] + 7Alpha-Hydroxycholest-4-En-3-One [extracellular]. Transport of 7Alpha-Hydroxycholest-4-En-3-One, Active Transport, encoded by Abcc3.
- Sodium [cytoplasm] + 2202.4 prot_A0A8V5KH54 [cytoplasm] + 7Alpha-Hydroxycholest-4-En-3-One [cytoplasm] => Sodium [extracellular] + 7Alpha-Hydroxycholest-4-En-3-One [extracellular]. Transport of 7Alpha-Hydroxycholest-4-En-3-One, Sodium Symport, encoded by Slc10a1.
- 1-Linoleoyl-Cholesterol, Cholesterol-Ester (18:2, Delta 9, 12) [extracellular] => 1-Linoleoyl-Cholesterol, Cholesterol-Ester (18:2, Delta 9, 12) [cytoplasm]. Transport of 1-Gamma-Linolenoyl-Cholesterol, Cholesterol-Ester (18:2, Delta 9, 12), no gene assigned.
- 1-Linoleoyl-Cholesterol, Cholesterol-Ester (18:2, Delta 9, 12) [cytoplasm] => 1-Linoleoyl-Cholesterol, Cholesterol-Ester (18:2, Delta 9, 12) [extracellular]. Transport of 1-Gamma-Linolenoyl-Cholesterol, Cholesterol-Ester (18:2, Delta 9, 12) (reversible), no gene assigned.
- 1-Gamma-Linolenoyl-Cholesterol, Cholesterol-Ester (18:3, Delta 6, 9, 12) [extracellular] => 1-Gamma-Linolenoyl-Cholesterol, Cholesterol-Ester (18:3, Delta 6, 9, 12) [cytoplasm]. Transport of 1-Gamma-Linolenoyl-Cholesterol, Cholesterol-Ester (18:3, Delta 6, 9, 12), no gene assigned.
- 1-Gamma-Linolenoyl-Cholesterol, Cholesterol-Ester (18:3, Delta 6, 9, 12) [cytoplasm] => 1-Gamma-Linolenoyl-Cholesterol, Cholesterol-Ester (18:3, Delta 6, 9, 12) [extracellular]. Transport of 1-Gamma-Linolenoyl-Cholesterol, Cholesterol-Ester (18:3, Delta 6, 9, 12) (reversible), no gene assigned.
- 1-Timnodnoyl-Cholesterol, Cholesterol-Ester (20:5, Delta 5,8,11,14,17) [extracellular] => 1-Timnodnoyl-Cholesterol, Cholesterol-Ester (20:5, Delta 5,8,11,14,17) [cytoplasm]. Transport of 1-Timnodnoyl-Cholesterol, Cholesterol-Ester (20:5, Delta 5, 8, 11, 14, 17), no gene assigned.
- 1-Timnodnoyl-Cholesterol, Cholesterol-Ester (20:5, Delta 5,8,11,14,17) [cytoplasm] => 1-Timnodnoyl-Cholesterol, Cholesterol-Ester (20:5, Delta 5,8,11,14,17) [extracellular]. Transport of 1-Timnodnoyl-Cholesterol, Cholesterol-Ester (20:5, Delta 5, 8, 11, 14, 17) (reversible), no gene assigned.
- Cholesteryl Docosahexanoate, Cholesterol-Ester (22:6, Delta 4,7,10,13,16,19) [extracellular] => Cholesteryl Docosahexanoate, Cholesterol-Ester (22:6, Delta 4,7,10,13,16,19) [cytoplasm]. Transport of Cholesteryl Docosahexanoate, Cholesterol-Ester (22:6, Delta 4, 7, 10, 13, 16, 19), no gene assigned.
- Cholesteryl Docosahexanoate, Cholesterol-Ester (22:6, Delta 4,7,10,13,16,19) [cytoplasm] => Cholesteryl Docosahexanoate, Cholesterol-Ester (22:6, Delta 4,7,10,13,16,19) [extracellular]. Transport of Cholesteryl Docosahexanoate, Cholesterol-Ester (22:6, Delta 4, 7, 10, 13, 16, 19) (reversible), no gene assigned.
- 0.0001 Pooled cholesterol ester [extracellular] => 0.0001 Pooled cholesterol ester [cytoplasm]. Cholesterol ester transporter, no gene assigned.
- 0.0001 Pooled cholesterol ester [cytoplasm] => 0.0001 Pooled cholesterol ester [extracellular]. Cholesterol ester transporter (reversible), no gene assigned.
- (24S)-7Alpha,24-Dihydroxycholesterol [cytoplasm] => (24S)-7Alpha,24-Dihydroxycholesterol [extracellular]. 24 trihydroxy cholesterol transport, no gene assigned.
- (24S)-7Alpha,24-Dihydroxycholesterol [extracellular] => (24S)-7Alpha,24-Dihydroxycholesterol [cytoplasm]. 24 trihydroxy cholesterol transport (reversible), no gene assigned.
- 7Alpha,25-Dihydroxycholesterol [cytoplasm] => 7Alpha,25-Dihydroxycholesterol [extracellular]. 25 trihydroxy cholesterol transport, no gene assigned.
- 7Alpha,25-Dihydroxycholesterol [extracellular] => 7Alpha,25-Dihydroxycholesterol [cytoplasm]. 25 trihydroxy cholesterol transport (reversible), no gene assigned.
- 7Alpha,27-Dihydroxycholesterol [cytoplasm] => 7Alpha,27-Dihydroxycholesterol [extracellular]. 27 trihydroxy cholesterol transport, no gene assigned.
- 7Alpha,27-Dihydroxycholesterol [extracellular] => 7Alpha,27-Dihydroxycholesterol [cytoplasm]. 27 trihydroxy cholesterol transport (reversible), no gene assigned.
- Xanthosine [extracellular] => Xanthosine [cytoplasm]. Transport of Xanthosine, no gene assigned.
- Xanthosine [cytoplasm] => Xanthosine [extracellular]. Transport of Xanthosine (reversible), no gene assigned.
- Xylitol [extracellular] => Xylitol [cytoplasm]. Xylitol transport via passive diffusion, no gene assigned.
- Xylitol [cytoplasm] => Xylitol [extracellular]. Xylitol transport via passive diffusion (reversible), no gene assigned.
- D-Xylulose [cytoplasm] => D-Xylulose [extracellular]. Assumed Passive Diffusion into Extracellular Space, no gene assigned.
- D-Xylulose [extracellular] => D-Xylulose [cytoplasm]. Assumed Passive Diffusion into Extracellular Space (reversible), no gene assigned.
- L-Xylulose [cytoplasm] => L-Xylulose [extracellular]. Assumed Passive Diffusion into Extracellular Space, no gene assigned.
- L-Xylulose [extracellular] => L-Xylulose [cytoplasm]. Assumed Passive Diffusion into Extracellular Space (reversible), no gene assigned.
- 2.35619 prot_Q61607 [cytoplasm] + Aldehydo-D-Xylose [extracellular] => Aldehydo-D-Xylose [cytoplasm]. D xylose reversible transport, encoded by Slc2a3.
- 2.35619 prot_Q61607 [cytoplasm] + Aldehydo-D-Xylose [cytoplasm] => Aldehydo-D-Xylose [extracellular]. D xylose reversible transport (reversible), encoded by Slc2a3.
- Phenylacetate [cytoplasm] => Phenylacetate [extracellular]. Transport of Phenylacetate by Diffusion, no gene assigned.
- Phenylacetate [extracellular] => Phenylacetate [cytoplasm]. Transport of Phenylacetate by Diffusion (reversible), no gene assigned.
- Pyridoxal 5-Phosphate [extracellular] => Pyridoxal 5-Phosphate [cytoplasm]. Diffusion, no gene assigned.
- Pyridoxal 5-Phosphate [cytoplasm] => Pyridoxal 5-Phosphate [extracellular]. Diffusion (reversible), no gene assigned.
- Uridine-5'-TrIphosphate [cytoplasm] => Uridine-5'-TrIphosphate [extracellular]. Facilitated diffusion, no gene assigned.
- Uridine-5'-TrIphosphate [extracellular] => Uridine-5'-TrIphosphate [cytoplasm]. Facilitated diffusion (reversible), no gene assigned.
- Hydrosulfide [cytoplasm] => Hydrosulfide [extracellular]. Free diffusion, no gene assigned.
- Hydrosulfide [extracellular] => Hydrosulfide [cytoplasm]. Free diffusion (reversible), no gene assigned.
- Xanthurenic Acid [cytoplasm] => Xanthurenic Acid [extracellular]. Transport reaction, no gene assigned.
- Xanthurenic Acid [extracellular] => Xanthurenic Acid [cytoplasm]. Transport reaction (reversible), no gene assigned.
- Formaldehyde [extracellular] => Formaldehyde [cytoplasm]. Free diffusion, no gene assigned.
- Formaldehyde [cytoplasm] => Formaldehyde [extracellular]. Free diffusion (reversible), no gene assigned.
- Adenosine Triphosphate [cytoplasm] + Dodecanoic Acid [cytoplasm] + Water [cytoplasm] => Adenosine Diphosphate [cytoplasm] + Dodecanoic Acid [extracellular] + Proton [cytoplasm] + Orthophosphate [cytoplasm]. ATP-binding Cassette (ABC) TCDB:3.A.1.211.1, no gene assigned.
- Dodecanoic Acid [extracellular] + 8.69652 prot_O35488 [cytoplasm] => Dodecanoic Acid [cytoplasm]. Proposed Fatty Acid Transporter (FAT) TCDB:4.C.1.1.5, encoded by Slc27a2.
- Dodecanoic Acid [cytoplasm] + 8.69652 prot_O35488 [cytoplasm] => Dodecanoic Acid [extracellular]. Proposed Fatty Acid Transporter (FAT) TCDB:4.C.1.1.5 (reversible), encoded by Slc27a2.
- Proton [extracellular] + 3.34058 prot_A0A087WNR0 [cytoplasm] + Zinc [extracellular] => Proton [cytoplasm] + Zinc [cytoplasm]. Zinc (Zn2+)-Iron (Fe2+) Permease (Zip), Tcdb:2.A.55.2.3, encoded by Slc11a1.
- 2.65999 prot_Q60738 [cytoplasm] + Zinc [cytoplasm] => Zinc [extracellular]. Cation Diffusion Facilitator (Cdf) Tcdb:2.A.4.2.3, encoded by Slc30a1.
Boundary reactions, extracellular, leaves the system: 5Alpha-Cholest-7-En-3Beta-Ol.